Nicotinate and nicotinamide metabolism in Caenorhabditis elegans
Subsystem of mergedModel (LewisLabUCSD/celegans_reconciliation), a genome-scale metabolic model of Caenorhabditis elegans. It holds 18 reactions and 25 genes.

- H2O + NAD+ -> H+ + Nicotinamide + ADPribose in the cytosol. NAD nucleosidase, encoded by sir-2.1 [WBGene00004800] or sir-2.2 [WBGene00004801] or sir-2.3 [WBGene00004802] or sir-2.4 [WBGene00004803]. GENE_LIST: sir-2.2; sir-2.3; sir-2.1; sir-2.4
Equation: [c] : h2o + nad = adprib + h + ncam
- H2O + Nicotinamide -> Nicotinate + Ammonium in the cytosol. nicotinamidase, encoded by pnc-1 [WBGene00021395] or pnc-2 [WBGene00013336]. GENE_LIST: pnc-2; pnc-1
Equation: [c] : h2o + ncam = nac + nh4
- 5-Phospho-alpha-D-ribose 1-diphosphate + H+ + Nicotinate <-> Nicotinate D-ribonucleotide + Diphosphate in the cytosol. Nicotinate D-ribonucleotide:diphosphate phosphoribosyltransferase, encoded by nprt-1 [WBGene00021882]. GENE_LIST: Y54G2A.17
Equation: [c] : h + nac + prpp = nicrnt + ppi
- Nicotinate D-ribonucleotide + H+ + ATP <-> Deamino-NAD+ + Diphosphate in the cytosol. ATP:nicotinamide-nucleotide adenylyltransferase, encoded by nmat-1 [WBGene00012295] or nmat-2 [WBGene00009176]. GENE_LIST: nmat-1; nmat-2
Equation: [c] : atp + h + nicrnt = dnad + ppi
- H2O + Deamino-NAD+ + L-glutamine + ATP -> Diphosphate + H+ + L-glutamate + AMP + NAD+ in the cytosol. Deamido-NAD+:L-glutamine amido-ligase (AMP-forming), encoded by qns-1 [WBGene00007698]. GENE_LIST: qns-1
Equation: [c] : atp + dnad + gln-L + h2o = amp + glu-L + h + nad + ppi
- H2O + Deamino-NAD+ -> Nicotinate D-ribonucleotide + 2 H+ + AMP in the cytosol. Deaminido NAD diphosphatase, encoded by enpp-1 [WBGene00007753] or C27A7.3 [WBGene00007755]. GENE_LIST: C27A7.3; C27A7.1
Equation: [c] : dnad + h2o = amp + (2) h + nicrnt
- Nicotinate D-ribonucleotide + H2O -> Phosphate + Nicotinate D-ribonucleoside in the cytosol. Nicotinate D-ribonucleotide phosphohydrolase, encoded by F25B5.3 [WBGene00017775] or Y10G11A.1 [WBGene00012423] or ntfc-1 [WBGene00022201]. GENE_LIST: F25B5.3; Y10G11A.1; Y71H10B.1
Equation: [c] : h2o + nicrnt = nicrns + pi
- alpha-D-Ribose 1-phosphate + H+ + Nicotinate <-> Phosphate + Nicotinate D-ribonucleoside in the cytosol. Nicotinate D-ribonucleoside:orthophosphate ribosyltransferase, encoded by pnp-1 [WBGene00019298]. GENE_LIST: K02D7.1
Equation: [c] : h + nac + r1p = nicrns + pi
- S-Adenosyl-L-methionine + Nicotinamide -> 1-Methylnicotinamide + S-Adenosyl-L-homocysteine in the cytosol. S-Adenosyl-L-methionine:nicotinamide N-methyltransferase, encoded by anmt-1 [WBGene00015124] or anmt-3 [WBGene00011573]. GENE_LIST: anmt-3; anmt-1
Equation: [c] : amet + ncam = ahcys + 1mncam
- N-Ribosylnicotinamide + Phosphate <-> alpha-D-Ribose 1-phosphate + H+ + Nicotinamide in the cytosol. N-Ribosylnicotinamide:orthophosphate ribosyltransferase, encoded by pnp-1 [WBGene00019298]. GENE_LIST: K02D7.1
Equation: [c] : pi + rnam = h + ncam + r1p
- H2O + NAD+ + Histone N6-acetyl-L-lysine <-> Nicotinamide + Histone-L-Lysine + O-Acetyl-ADP-ribose in the cytosol. NAD-dependent histone deacetylase, encoded by sir-2.1 [WBGene00004800] or sir-2.2 [WBGene00004801] or sir-2.3 [WBGene00004802] or sir-2.4 [WBGene00004803]. GENE_LIST: sir-2.2; sir-2.3; sir-2.1; sir-2.4
Equation: [c] : nad + Naclys + h2o = ncam + Nlys + ac_adprib
- H2O + NAD+ -> NMN + 2 H+ + AMP in the cytosol. NAD+ phosphohydrolase, encoded by enpp-1 [WBGene00007753] or C27A7.3 [WBGene00007755]. GENE_LIST: C27A7.3; C27A7.1
Equation: [c] : nad + h2o = amp + (2) h + nmn
- NMN + H+ + ATP <-> Diphosphate + NAD+ in the cytosol. ATP:nicotinamide-nucleotide adenylyltransferase, encoded by nmat-1 [WBGene00012295] or nmat-2 [WBGene00009176]. GENE_LIST: nmat-1; nmat-2
Equation: [c] : atp + h + nmn = nad + ppi
- NMN + H2O -> N-Ribosylnicotinamide + Phosphate in the cytosol. Nicotinamide ribonucleotide phosphohydrolase, encoded by F25B5.3 [WBGene00017775] or Y10G11A.1 [WBGene00012423] or ntfc-1 [WBGene00022201]. GENE_LIST: F25B5.3; Y10G11A.1; Y71H10B.1
Equation: [c] : h2o + nmn = rnam + pi
- NAD+ -> H+ + Nicotinamide + poly adp ribose in the cytosol. NAD+:poly(adenosine diphosphate D-ribose)ADP-D-ribosyltransferase (PARP), encoded by parp-1 [pme-1] or parp-2 [pme-2] or tank-1 [pme-5]. GENE_LIST: pme-5; pme-1; pme-2
Equation: [c] : nad = polyadprib + ncam + h
- H2O + poly adp ribose -> ADPribose in the cytosol. poly(ADP-ribose) glycohydrolase (PARG), encoded by parg-1 [pme-3] or parg-2 [pme-4]. GENE_LIST: pme-4; pme-3
Equation: [c] : polyadprib + h2o = adprib
- poly adp ribose -> in the cytosol. poly(ADP-ribose) sink, encoded by NA. GENE_LIST:
Equation: polyadprib[c] =
- NADH + NADP+ -> NADPH + NAD+ in the mitochondrion. NADPH:NAD+ oxidoreductase, encoded by nnt-1 [WBGene00003778]. GENE_LIST: nnt-1
Equation: [m] : nadh + nadp = nad + nadph Closed in the default model.

Genes: sir-2.1, sir-2.2, sir-2.3, sir-2.4, enpp-1, C27A7.3, nmat-1, nmat-2, qns-1, pnc-1, pnc-2, anmt-1, anmt-3, nprt-1, pnp-1, F25B5.3, Y10G11A.1, ntfc-1, parp-1, parp-2, tank-1, parg-1, parg-2, nnt-1, NA